A KEGG organism pathway
Organism: Sphingobacterium thalpophilum (Prokaryotes > Bacteria > Bacteroidota > Sphingobacterium)
Genes are placed on KEGG's reference pathway by orthology. The organism may not use every step.

[Reaction sequence 1]
1. ADP => dADP. dADP + Thioredoxin disulfide + H2O <=> Thioredoxin + ADP (R02017, EC 1.17.4.1). Catalysed by ribonucleoside-diphosphate reductase alpha chain: nrdE2 (NCTC11429_02053); ribonucleoside-diphosphate reductase beta chain: nrdF1 (NCTC11429_02052).
2. dADP <=> dATP. ATP + dADP <=> ADP + dATP (R01137, EC 2.7.4.6). Catalysed by nucleoside-diphosphate kinase: ndk (NCTC11429_01835).
3. New starting compound: GDP => dGDP. dGDP + Thioredoxin disulfide + H2O <=> GDP + Thioredoxin (R02019, EC 1.17.4.1). Catalysed by ribonucleoside-diphosphate reductase alpha chain: nrdE2; ribonucleoside-diphosphate reductase beta chain: nrdF1.
4. dGDP <=> dGTP. ATP + dGDP <=> ADP + dGTP (R01857, EC 2.7.4.6). Catalysed by nucleoside-diphosphate kinase: ndk.
5. New starting compound: CDP => dCDP. dCDP + Thioredoxin disulfide + H2O <=> Thioredoxin + CDP (R02024, EC 1.17.4.1). Catalysed by ribonucleoside-diphosphate reductase alpha chain: nrdE2; ribonucleoside-diphosphate reductase beta chain: nrdF1.
6. dCDP <=> dCTP. ATP + dCDP <=> ADP + dCTP (R02326, EC 2.7.4.6). Catalysed by nucleoside-diphosphate kinase: ndk.
7. New starting compound: UDP <=> dUDP. dUDP + Thioredoxin disulfide + H2O <=> Thioredoxin + UDP (R02018, EC 1.17.4.1). Catalysed by ribonucleoside-diphosphate reductase alpha chain: nrdE2; ribonucleoside-diphosphate reductase beta chain: nrdF1.
8. dUDP <=> dUTP. ATP + dUDP <=> ADP + dUTP (R02331, EC 2.7.4.6). Catalysed by nucleoside-diphosphate kinase: ndk.

[Reaction sequence 2]
1. IMP => Xanthosine 5'-phosphate. IMP + NAD+ + H2O <=> Xanthosine 5'-phosphate + NADH + H+ (R01130, EC 1.1.1.205). Catalysed by IMP dehydrogenase: guaB (NCTC11429_00536).
2. Xanthosine 5'-phosphate => GMP. ATP + Xanthosine 5'-phosphate + Ammonia <=> AMP + Diphosphate + GMP (R01230, EC 6.3.5.2). Catalysed by GMP synthase (glutamine-hydrolysing): guaA (NCTC11429_04759). Alternatively: ATP + Xanthosine 5'-phosphate + L-Glutamine + H2O <=> AMP + Diphosphate + GMP + L-Glutamate (R01231, EC 6.3.5.2). Catalysed by GMP synthase (glutamine-hydrolysing): guaA.
3. GMP <=> GDP. ATP + GMP <=> ADP + GDP (R00332, EC 2.7.4.8). Catalysed by guanylate kinase: gmk (NCTC11429_01562).
4. GDP <=> GTP. ATP + GDP <=> ADP + GTP (R00330, EC 2.7.4.6). Catalysed by nucleoside-diphosphate kinase: ndk.

[Reaction sequence 3]
1. UMP <=> UDP. ATP + UMP <=> ADP + UDP (R00158, EC 2.7.4.22). Catalysed by uridylate kinase: pyrH (NCTC11429_00716).
2. UDP <=> UTP. ATP + UDP <=> ADP + UTP (R00156, EC 2.7.4.6). Catalysed by nucleoside-diphosphate kinase: ndk.
3. UTP => CTP. ATP + UTP + Ammonia <=> ADP + Orthophosphate + CTP (R00571, EC 6.3.4.2). Catalysed by CTP synthase: pyrG (NCTC11429_02437). Alternatively: ATP + UTP + L-Glutamine + H2O <=> ADP + Orthophosphate + CTP + L-Glutamate (R00573, EC 6.3.4.2). Catalysed by CTP synthase: pyrG.
4. CTP <=> CDP. ATP + CDP <=> ADP + CTP (R00570, EC 2.7.4.6). Catalysed by nucleoside-diphosphate kinase: ndk.

[Reaction sequence 4]
1. IMP => N6-(1,2-Dicarboxyethyl)-AMP. GTP + IMP + L-Aspartate <=> GDP + Orthophosphate + N6-(1,2-Dicarboxyethyl)-AMP (R01135, EC 6.3.4.4). Catalysed by adenylosuccinate synthase: purA_1 (NCTC11429_02732), purA_2 (NCTC11429_04444).
2. N6-(1,2-Dicarboxyethyl)-AMP => AMP. N6-(1,2-Dicarboxyethyl)-AMP <=> Fumarate + AMP (R01083, EC 4.3.2.2). Catalysed by adenylosuccinate lyase: purB (NCTC11429_02431).
3. AMP <=> ADP. ATP + AMP <=> 2 ADP (R00127, EC 2.7.4.3). Catalysed by adenylate kinase: adk (NCTC11429_05092).
4. ADP <=> ATP. ATP + NDP <=> ADP + Nucleoside triphosphate (R00331, EC 2.7.4.6). Catalysed by nucleoside-diphosphate kinase: ndk.

[Reaction sequence 5 (genes listed for only part of it)]
1. UDP <=> dUDP. Reaction R02018 (nrdE2, nrdF1), as in step 7 of reaction sequence 1.
2. dUDP <=> dUTP. Reaction R02331 (ndk), as in step 8 of reaction sequence 1.
3. dUTP => dUMP. Reaction R02100. No gene is listed for this step.
4. dUMP => dTMP. dUMP + 5,10-Methylenetetrahydrofolate <=> Dihydrofolate + dTMP (R02101, EC 2.1.1.45). Catalysed by thymidylate synthase: thyA (NCTC11429_02704).
5. dTMP => dTDP. Reaction R02094. No gene is listed for this step.
6. dTDP <=> dTTP. ATP + dTDP <=> ADP + dTTP (R02093, EC 2.7.4.6). Catalysed by nucleoside-diphosphate kinase: ndk.

[Reaction sequence 6 (genes listed for only part of it)]
1. GMP => Guanosine. GMP + H2O <=> Guanosine + Orthophosphate (R01227, EC 3.1.3.5). Catalysed by 5'-nucleotidase: yfkN_1 (NCTC11429_04193); 5'/3'-nucleotidase: surE_1 (NCTC11429_00219), surE_2 (NCTC11429_01557).
2. Guanosine <=> Guanine. Guanosine + Orthophosphate <=> Guanine + alpha-D-Ribose 1-phosphate (R02147, EC 2.4.2.1). Catalysed by purine-nucleoside phosphorylase: punA (NCTC11429_01915).
3. Guanine => Xanthine. Reaction R01676. No gene is listed for this step.
4. Xanthine => Urate. Reaction R02103 or R02107. No gene is listed for this step.

[Further reactions]
* IMP => Inosine. IMP + H2O <=> Inosine + Orthophosphate (R01126, EC 3.1.3.5). Catalysed by 5'-nucleotidase: yfkN_1; 5'/3'-nucleotidase: surE_1, surE_2.
* AMP => Adenosine. AMP + H2O <=> Adenosine + Orthophosphate (R00183, EC 3.1.3.5). Catalysed by 5'-nucleotidase: yfkN_1; 5'/3'-nucleotidase: surE_1, surE_2.
* Inosine <=> Hypoxanthine. Inosine + Orthophosphate <=> Hypoxanthine + alpha-D-Ribose 1-phosphate (R01863, EC 2.4.2.1). Catalysed by purine-nucleoside phosphorylase: punA.
* AMP => Adenine. AMP + H2O <=> Adenine + D-Ribose 5-phosphate (R00182, EC 3.2.2.4). Catalysed by AMP nucleosidase: amn (NCTC11429_04924).
* Adenine <=> AMP. AMP + Diphosphate <=> Adenine + 5-Phospho-alpha-D-ribose 1-diphosphate (R00190, EC 2.4.2.7). Catalysed by adenine phosphoribosyltransferase: apt (NCTC11429_04601).
* Hypoxanthine => IMP. IMP + Diphosphate <=> Hypoxanthine + 5-Phospho-alpha-D-ribose 1-diphosphate (R01132, EC 2.4.2.8). Catalysed by hypoxanthine phosphoribosyltransferase: hpt (NCTC11429_01952).
* dGTP => Deoxyguanosine. dGTP + H2O <=> Deoxyguanosine + Triphosphate (R01856, EC 3.1.5.1). Catalysed by dGTPase: dgt (NCTC11429_00952).
* dGMP => Deoxyguanosine. dGMP + H2O <=> Deoxyguanosine + Orthophosphate (R01968, EC 3.1.3.5). Catalysed by 5'-nucleotidase: yfkN_1; 5'/3'-nucleotidase: surE_1, surE_2.
* Deoxyguanosine <=> Guanine. Deoxyguanosine + Orthophosphate <=> Guanine + 2-Deoxy-D-ribose 1-phosphate (R01969, EC 2.4.2.1). Catalysed by purine-nucleoside phosphorylase: punA.
* Guanine => GMP. GMP + Diphosphate <=> Guanine + 5-Phospho-alpha-D-ribose 1-diphosphate (R01229, EC 2.4.2.22, 2.4.2.8). Catalysed by hypoxanthine phosphoribosyltransferase: hpt; xanthine phosphoribosyltransferase: xpt (NCTC11429_04705).
* dGMP <=> dGDP. ATP + dGMP <=> ADP + dGDP (R02090, EC 2.7.4.8). Catalysed by guanylate kinase: gmk.
* Uracil => UMP. UMP + Diphosphate <=> Uracil + 5-Phospho-alpha-D-ribose 1-diphosphate (R00966, EC 2.4.2.9). Catalysed by uracil phosphoribosyltransferase: upp (NCTC11429_00929); pyrimidine operon attenuation protein / uracil phosphoribosyltransferase: pyrR_1 (NCTC11429_02305), pyrR_2 (NCTC11429_02415).
* UMP => Uridine. UMP + H2O <=> Uridine + Orthophosphate (R00963, EC 3.1.3.5). Catalysed by 5'-nucleotidase: yfkN_1; 5'/3'-nucleotidase: surE_1, surE_2.
* Uridine => UMP. ATP + Uridine <=> ADP + UMP (R00964, EC 2.7.1.48). Catalysed by uridine kinase: udk (NCTC11429_05074).
* Uridine => UMP. GTP + Uridine <=> GDP + UMP (R00968, EC 2.7.1.48). Catalysed by uridine kinase: udk.
* Uridine <=> Uracil. Uridine + Orthophosphate <=> Uracil + alpha-D-Ribose 1-phosphate (R01876, EC 2.4.2.3). Catalysed by uridine phosphorylase: udp (NCTC11429_00548).
* CMP => Cytidine. CMP + H2O <=> Cytidine + Orthophosphate (R00511, EC 3.1.3.5). Catalysed by 5'-nucleotidase: yfkN_1; 5'/3'-nucleotidase: surE_1, surE_2.
* Cytidine => CMP. ATP + Cytidine <=> ADP + CMP (R00513, EC 2.7.1.48). Catalysed by uridine kinase: udk.
* CMP <=> CDP. ATP + CMP <=> ADP + CDP (R00512, EC 2.7.4.25). Catalysed by CMP/dCMP kinase: cmk (NCTC11429_04722).
* Cytidine => CMP. GTP + Cytidine <=> GDP + CMP (R00517, EC 2.7.1.48). Catalysed by uridine kinase: udk.
* Cytidine => Uridine. Cytidine + H2O <=> Uridine + Ammonia (R01878, EC 3.5.4.5). Catalysed by cytidine deaminase: cdd (NCTC11429_04868).
* dUMP => Deoxyuridine. dUMP + H2O <=> Deoxyuridine + Orthophosphate (R02102, EC 3.1.3.5). Catalysed by 5'-nucleotidase: yfkN_1; 5'/3'-nucleotidase: surE_1, surE_2.
* Deoxyuridine => dUMP. ATP + Deoxyuridine <=> ADP + dUMP (R02099, EC 2.7.1.21). Catalysed by thymidine kinase: tdk (NCTC11429_03144).
* dCMP => Deoxycytidine. dCMP + H2O <=> Deoxycytidine + Orthophosphate (R01664, EC 3.1.3.5). Catalysed by 5'-nucleotidase: yfkN_1; 5'/3'-nucleotidase: surE_1, surE_2.
* Deoxycytidine => dCMP. ATP + Deoxycytidine <=> ADP + dCMP (R01666, EC 2.7.1.74). Catalysed by deoxyadenosine/deoxycytidine kinase: dck (NCTC11429_04693).
* dCMP <=> dCDP. ATP + dCMP <=> ADP + dCDP (R01665, EC 2.7.4.25). Catalysed by CMP/dCMP kinase: cmk.
* Deoxycytidine => Deoxyuridine. Deoxycytidine + H2O <=> Deoxyuridine + Ammonia (R02485, EC 3.5.4.5). Catalysed by cytidine deaminase: cdd.
* dCTP => dUTP. dCTP + H2O <=> dUTP + Ammonia (R02325, EC 3.5.4.13). Catalysed by dCTP deaminase: dcd (NCTC11429_01744).
* dTMP => Thymidine. dTMP + H2O <=> Thymidine + Orthophosphate (R01569, EC 3.1.3.5). Catalysed by 5'-nucleotidase: yfkN_1; 5'/3'-nucleotidase: surE_1, surE_2.
* Thymidine => dTMP. ATP + Thymidine <=> ADP + dTMP (R01567, EC 2.7.1.21). Catalysed by thymidine kinase: tdk.
* dTTP => dTMP. dTTP + H2O <=> dTMP + Diphosphate (R11323, EC 3.6.1.-). Catalysed by nucleoside triphosphate pyrophosphatase: maf (NCTC11429_00767).
* Adenosine <=> Adenine. Adenosine + Orthophosphate <=> Adenine + alpha-D-Ribose 1-phosphate (R01561, EC 2.4.2.1). Catalysed by purine-nucleoside phosphorylase: punA.
* Xanthine => Xanthosine 5'-phosphate. Xanthosine 5'-phosphate + Diphosphate <=> Xanthine + 5-Phospho-alpha-D-ribose 1-diphosphate (R02142, EC 2.4.2.22, 2.4.2.8). Catalysed by hypoxanthine phosphoribosyltransferase: hpt; xanthine phosphoribosyltransferase: xpt.
* Xanthosine 5'-phosphate => Xanthosine. Xanthosine 5'-phosphate + H2O <=> Xanthosine + Orthophosphate (R02719, EC 3.1.3.5). Catalysed by 5'-nucleotidase: yfkN_1; 5'/3'-nucleotidase: surE_1, surE_2.
* Xanthosine <=> Xanthine. Xanthosine + Orthophosphate <=> Xanthine + alpha-D-Ribose 1-phosphate (R02297, EC 2.4.2.1). Catalysed by purine-nucleoside phosphorylase: punA.
* UTP => UMP. UTP + H2O <=> UMP + Diphosphate (R00662, EC 3.6.1.-). Catalysed by nucleoside triphosphate pyrophosphatase: maf.
* CTP => CMP. CTP + H2O <=> CMP + Diphosphate (R00515, EC 3.6.1.-). Catalysed by nucleoside triphosphate pyrophosphatase: maf.
* XTP => Xanthosine 5'-phosphate. XTP + H2O <=> Xanthosine 5'-phosphate + Diphosphate (R02720, EC 3.6.1.66). Catalysed by XTP/dITP diphosphohydrolase: NCTC11429_00792.
* dIDP <=> dITP. ATP + dIDP <=> ADP + dITP (R03530, EC 2.7.4.6). Catalysed by nucleoside-diphosphate kinase: ndk.
* dITP => 2'-Deoxyinosine 5'-phosphate. dITP + H2O <=> 2'-Deoxyinosine 5'-phosphate + Diphosphate (R03531, EC 3.6.1.66). Catalysed by XTP/dITP diphosphohydrolase: NCTC11429_00792.
* 2'-Deoxyinosine 5'-phosphate => Deoxyinosine. 2'-Deoxyinosine 5'-phosphate + H2O <=> Deoxyinosine + Orthophosphate (R12958, EC 3.1.3.5). Catalysed by 5'-nucleotidase: yfkN_1; 5'/3'-nucleotidase: surE_1, surE_2.
* Deoxyinosine <=> Hypoxanthine. Deoxyinosine + Orthophosphate <=> Hypoxanthine + 2-Deoxy-D-ribose 1-phosphate (R02748, EC 2.4.2.1). Catalysed by purine-nucleoside phosphorylase: punA.
* IDP <=> ITP. ATP + IDP <=> ADP + ITP (R00722, EC 2.7.4.6). Catalysed by nucleoside-diphosphate kinase: ndk.
* dAMP <=> dADP. ATP + dAMP <=> ADP + dADP (R01547, EC 2.7.4.3). Catalysed by adenylate kinase: adk.
* dAMP => Deoxyadenosine. dAMP + H2O <=> Deoxyadenosine + Orthophosphate (R02088, EC 3.1.3.5). Catalysed by 5'-nucleotidase: yfkN_1; 5'/3'-nucleotidase: surE_1, surE_2.
* Deoxyadenosine => dAMP. ATP + Deoxyadenosine <=> ADP + dAMP (R02089, EC 2.7.1.76). Catalysed by deoxyadenosine/deoxycytidine kinase: dck.
* Deoxyadenosine <=> Adenine. Deoxyadenosine + Orthophosphate <=> Adenine + 2-Deoxy-D-ribose 1-phosphate (R02557, EC 2.4.2.1). Catalysed by purine-nucleoside phosphorylase: punA.

Name of this pathway: Nucleotide metabolism - Sphingobacterium thalpophilum
KEGG pathway stha01232
Class: Pathway map

[Modules complete in this genome]
* Adenine ribonucleotide biosynthesis, IMP => ADP,ATP (M00049)
* Guanine ribonucleotide biosynthesis, IMP => GDP,GTP (M00050)
* Pyrimidine ribonucleotide biosynthesis, UMP => UDP/UTP,CDP/CTP (M00052)
* Deoxyribonucleotide biosynthesis, ADP/GDP/CDP/UDP => dATP/dGTP/dCTP/dUTP (M00053)
